Path2Models BMID000000142505: Fatty acid biosynthesis
Organism: Brachyspira pilosicoli WesB
27 reactions and 9 genes.
The model assigns no subsystems; reactions are grouped by the KEGG pathway of their KEGG reaction, so a group may be only a fragment of its pathway. Arrows are two-way because the pipeline did not curate directions.

- H2O + (2E)-Octadecenoyl-[acp] <=> 3-Hydroxyoctadecanoyl-[acp] in the intracellular. R07764 (EC 4.2.1.134), encoded by WESB_2091. KEGG R07764.
- H(+) + 3-Oxostearoyl-[acp] + NADPH <=> 3-Hydroxyoctadecanoyl-[acp] + NADP(+) in the intracellular. R07763 (EC 1.1.1.100), encoded by WESB_1835. KEGG R07763.
- H(+) + 3-oxopalmitoyl-[acyl-carrier protein] + NADPH <=> (3R)-3-Hydroxypalmitoyl-[acyl-carrier protein] + NADP(+) in the intracellular. (3R)-3-Hydroxypalmitoyl-[acyl-carrier-protein]:NADP+ oxidoreductase (EC 1.1.1.100, 2.3.1.85, 2.3.1.86), encoded by WESB_1835. KEGG R04543.
- H2O + trans-Hexadec-2-enoyl-[acp] <=> (3R)-3-Hydroxypalmitoyl-[acyl-carrier protein] in the intracellular. (3R)-3-Hydroxypalmitoyl-[acyl-carrier-protein] hydro-lyase (EC 2.3.1.85, 2.3.1.86, 4.2.1.59, 4.2.1.61), encoded by WESB_2091. KEGG R04544.
- H(+) + 3-Oxotetradecanoyl-[acp] + NADPH <=> (3R)-3-Hydroxytetradecanoyl-[acyl-carrier protein] + NADP(+) in the intracellular. (3R)-3-Hydroxytetradecanoyl-[acyl-carrier-protein]:NADP+ oxidoreductase (EC 1.1.1.100, 2.3.1.85, 2.3.1.86), encoded by WESB_1835. KEGG R04566.
- H2O + trans-Tetradec-2-enoyl-[acp] <=> (3R)-3-Hydroxytetradecanoyl-[acyl-carrier protein] in the intracellular. (3R)-3-Hydroxypalmitoyl-[acyl-carrier-protein] hydro-lyase (EC 2.3.1.85, 2.3.1.86, 4.2.1.59, 4.2.1.61), encoded by WESB_2091. KEGG R04568.
- H(+) + 3-Oxododecanoyl-[acp] + NADPH <=> (R)-3-Hydroxydodecanoyl-[acp] + NADP(+) in the intracellular. (3R)-3-Hydroxydodecanoyl-[acyl-carrier-protein]:NADP+ oxidoreductase (EC 1.1.1.100, 2.3.1.85, 2.3.1.86), encoded by WESB_1835. KEGG R04964.
- H2O + trans-Dodec-2-enoyl-[acp] <=> (R)-3-Hydroxydodecanoyl-[acp] in the intracellular. (3R)-3-Hydroxybutanoyl-[acyl-carrier-protein] hydro-lyase (EC 2.3.1.85, 2.3.1.86, 4.2.1.58, 4.2.1.59, 4.2.1.60, 4.2.1.61), encoded by WESB_2091. KEGG R04965.
- H(+) + 3-Oxodecanoyl-[acp] + NADPH <=> (3R)-3-Hydroxydecanoyl-[acyl-carrier protein] + NADP(+) in the intracellular. (3R)-3-Hydroxydecanoyl-[acyl-carrier-protein]:NADP+ oxidoreductase (EC 1.1.1.100, 2.3.1.85, 2.3.1.86), encoded by WESB_1835. KEGG R04534.
- H2O + trans-Dec-2-enoyl-[acp] <=> (3R)-3-Hydroxydecanoyl-[acyl-carrier protein] in the intracellular. (3R)-3-Hydroxybutanoyl-[acyl-carrier-protein] hydro-lyase (EC 2.3.1.85, 2.3.1.86, 4.2.1.58, 4.2.1.59, 4.2.1.60, 4.2.1.61), encoded by WESB_2091. KEGG R04535.
- H(+) + 3-Oxooctanoyl-[acp] + NADPH <=> (3R)-3-Hydroxyoctanoyl-[acyl-carrier protein] + NADP(+) in the intracellular. (3R)-3-Hydroxyoctanoyl-[acyl-carrier-protein]:NADP+ oxidoreductase (EC 1.1.1.100, 2.3.1.85, 2.3.1.86), encoded by WESB_1835. KEGG R04536.
- H2O + trans-Oct-2-enoyl-[acp] <=> (3R)-3-Hydroxyoctanoyl-[acyl-carrier protein] in the intracellular. (3R)-3-Hydroxybutanoyl-[acyl-carrier-protein] hydro-lyase (EC 2.3.1.85, 2.3.1.86, 4.2.1.58, 4.2.1.59, 4.2.1.61), encoded by WESB_2091. KEGG R04537.
- H(+) + 3-Oxohexanoyl-[acp] + NADPH <=> (R)-3-Hydroxyhexanoyl-[acp] + NADP(+) in the intracellular. (3R)-3-Hydroxyhexanoyl-[acyl-carrier-protein]:NADP+ oxidoreductase (EC 1.1.1.100, 2.3.1.85, 2.3.1.86), encoded by WESB_1835. KEGG R04953.
- H2O + trans-Hex-2-enoyl-[acp] <=> (R)-3-Hydroxyhexanoyl-[acp] in the intracellular. (3R)-3-Hydroxybutanoyl-[acyl-carrier-protein] hydro-lyase (EC 2.3.1.85, 2.3.1.86, 4.2.1.58, 4.2.1.59), encoded by WESB_2091. KEGG R04954.
- H(+) + acetoacetyl-[acyl-carrier protein] + NADPH <=> NADP(+) + (3R)-3-Hydroxybutanoyl-[acyl-carrier protein] in the intracellular. (3R)-3-Hydroxybutanoyl-[acyl-carrier protein]:NADP+ oxidoreductase (EC 1.1.1.100, 2.3.1.85, 2.3.1.86), encoded by WESB_1835. KEGG R04533.
- H2O + But-2-enoyl-[acyl-carrier protein] <=> (3R)-3-Hydroxybutanoyl-[acyl-carrier protein] in the intracellular. (3R)-3-Hydroxybutanoyl-[acyl-carrier-protein] hydro-lyase (EC 4.2.1.58, 4.2.1.59), encoded by WESB_2091. KEGG R04428.
- CoA + acetyl-[acyl-carrier protein] <=> acetyl-CoA(4-) + holo-[acyl-carrier protein] in the intracellular. acetyl-CoA:[acyl-carrier-protein] S-acetyltransferase (EC 2.3.1.179, 2.3.1.180, 2.3.1.38, 2.3.1.41, 2.3.1.85, 2.3.1.86), encoded by WESB_0118 or WESB_0376 or WESB_0838. KEGG R01624.
- CO(2) + 3-Oxostearoyl-[acp] + holo-[acyl-carrier protein] <=> carboxyacetyl-[acyl-carrier protein] + palmitoyl-[acyl-carrier protein] in the intracellular. R07762 (EC 2.3.1.179, 2.3.1.199, 2.3.1.41), encoded by WESB_1833. KEGG R07762.
- acetyl-[acyl-carrier protein] + carboxyacetyl-[acyl-carrier protein] <=> acetoacetyl-[acyl-carrier protein] + CO(2) + holo-[acyl-carrier protein] in the intracellular. Acyl-[acyl-carrier-protein]:malonyl-[acyl-carrier-protein] C-acyltransferase (decarboxylating) (EC 2.3.1.179, 2.3.1.180, 2.3.1.41, 2.3.1.85, 2.3.1.86), encoded by WESB_0118 or WESB_0376 or WESB_0838 or WESB_1833. KEGG R04355.
- CO(2) + 3-oxopalmitoyl-[acyl-carrier protein] + holo-[acyl-carrier protein] <=> carboxyacetyl-[acyl-carrier protein] + myristoyl-[acyl-carrier protein] in the intracellular. Tetradecanoyl-[acyl-carrier protein]:malonyl-[acyl-carrier-protein] C-acyltransferase (decarboxylating) (EC 2.3.1.179, 2.3.1.180, 2.3.1.41, 2.3.1.85, 2.3.1.86), encoded by WESB_1833. KEGG R04968.
- CO(2) + 3-Oxotetradecanoyl-[acp] + holo-[acyl-carrier protein] <=> carboxyacetyl-[acyl-carrier protein] + a dodecanoyl-[acp] in the intracellular. dodecanoyl-[acyl-carrier-protein]:malonyl-[acyl-carrier-protein] C-acyltransferase (decarboxylating) (EC 2.3.1.179, 2.3.1.180, 2.3.1.41, 2.3.1.85, 2.3.1.86), encoded by WESB_1833. KEGG R04726.
- CO(2) + 3-Oxododecanoyl-[acp] + holo-[acyl-carrier protein] <=> decanoyl-[acyl-carrier protein] + carboxyacetyl-[acyl-carrier protein] in the intracellular. Decanoyl-[acyl-carrier protein]:malonyl-[acyl-carrier-protein] C-acyltransferase (decarboxylating) (EC 2.3.1.179, 2.3.1.180, 2.3.1.41, 2.3.1.85, 2.3.1.86), encoded by WESB_1833. KEGG R04963.
- CO(2) + 3-Oxodecanoyl-[acp] + holo-[acyl-carrier protein] <=> carboxyacetyl-[acyl-carrier protein] + octanoyl-[acyl-carrier protein] in the intracellular. Octanoyl-[acyl-carrier protein]:malonyl-[acyl-carrier-protein] C-acyltransferase (decarboxylating) (EC 2.3.1.179, 2.3.1.180, 2.3.1.41, 2.3.1.85, 2.3.1.86), encoded by WESB_1833. KEGG R04960.
- CO(2) + 3-Oxooctanoyl-[acp] + holo-[acyl-carrier protein] <=> carboxyacetyl-[acyl-carrier protein] + Hexanoyl-[acp] in the intracellular. hexanoyl-[acyl-carrier protein]:malonyl-[acyl-carrier-protein] C-acyltransferase (decarboxylating) (EC 2.3.1.179, 2.3.1.180, 2.3.1.41, 2.3.1.85, 2.3.1.86), encoded by WESB_1833. KEGG R04957.
- CO(2) + 3-Oxohexanoyl-[acp] + holo-[acyl-carrier protein] <=> carboxyacetyl-[acyl-carrier protein] + Butyryl-[acp] in the intracellular. butyryl-[acyl-carrier protein]:malonyl-[acyl-carrier-protein] C-acyltransferase (decarboxylating) (EC 2.3.1.179, 2.3.1.180, 2.3.1.41, 2.3.1.85, 2.3.1.86), encoded by WESB_1833. KEGG R04952.
- CoA + carboxyacetyl-[acyl-carrier protein] <=> malonyl-CoA(5-) + holo-[acyl-carrier protein] in the intracellular. Malonyl-CoA:[acyl-carrier-protein] S-malonyltransferase (EC 2.3.1.0, 2.3.1.39, 2.3.1.85, 2.3.1.86), encoded by WESB_0159. KEGG R01626.
- diphosphate(3-) + AMP + palmitoyl-CoA <=> palmitate + CoA + ATP in the intracellular. Palmitate:CoA ligase (AMP-forming) (EC 6.2.1.12, 6.2.1.3), encoded by WESB_0946 or WESB_2210. KEGG R01280.